A KEGG organism pathway
Organism: Paenibacillus sp. YPG26 (Prokaryotes > Bacteria > Bacilli > Paenibacillus)
Projected from a reference pathway through KEGG orthologs, so not all of it need apply to this organism.
Only part of this genome's gene assignments is listed here.

[Reactions]
  D-Glucose 1-phosphate => UDP-glucose. UTP + D-Glucose 1-phosphate <=> Diphosphate + UDP-glucose (R00289, EC 2.7.7.9). Catalysed by UTP--glucose-1-phosphate uridylyltransferase: galU (LDO05_13570).
  D-Ribulose 5-phosphate <=> D-Xylulose 5-phosphate (R01529, EC 5.1.3.1). Catalysed by ribulose-phosphate 3-epimerase: rpe (LDO05_07610).
  D-Ribulose <=> D-Ribulose 5-phosphate. ATP + D-Ribulose <=> ADP + D-Ribulose 5-phosphate (R01526, EC 2.7.1.16). Catalysed by L-ribulokinase: LDO05_11455.
  L-Arabinose <=> L-Ribulose (R01761, EC 5.3.1.4). Catalysed by L-arabinose isomerase: araA (LDO05_11470).
  L-Ribulose <=> L-Ribulose 5-phosphate. ATP + L-Ribulose <=> ADP + L-Ribulose 5-phosphate (R02439, EC 2.7.1.16). Catalysed by L-ribulokinase: LDO05_11455.
  L-Ribulose 5-phosphate <=> D-Xylulose 5-phosphate (R05850, EC 5.1.3.4). Catalysed by L-ribulose-5-phosphate 4-epimerase: araD (LDO05_11460).

Name of this pathway: Pentose and glucuronate interconversions - Paenibacillus sp. YPG26
KEGG pathway payg00040
Class: Metabolism > Carbohydrate metabolism
